Triacylglycerol Degradation TG(22:1(13Z)/18:2(9Z,12Z)/20:1(11Z)) (SMP0014109, PW014973)

Organism: Arabidopsis thaliana
Category: Metabolite Pathway / Metabolic

Description
In higher plants, the primary seed storage reserve is triacylglycerol rather than carbohydrates. Thus, triacylglycerol degradation is an important pathway from which plants obtain energy for growth. First, triacylglycerol lipase, an enzyme localized to the oil body (storage vacuole) membrane, catalyzes the conversion of a triglyceride into a 1,2-diglyceride. Second, the predicted enzyme diglyceride lipase (coloured orange in the image) is theorized to catalyze the conversion of a 1,2-diglyceride iinto a 2-acylglycerol. Third, a 2-acylglycerol is spontaneously converted into a 1-monoglyceride. Fourth, acylhydrolase catalyzes the conversion of a 1-monoglyceride into glycerol. Fifth, glycerol kinase catalyzes the conversion of glycerol into glycerol 3-phosphate. Sixth, glycerol-3-phosphate dehydrogenase (coloured dark green in the image), localized to the mitochondrial inner membrane, catalyzes the conversion of glycerol 3-phosphate into glycerone phosphate.

Reactions and transport
1. Water + TG(22:1(13Z)/18:2(9Z,12Z)/20:1(11Z)) => DG(22:1(13Z)/18:2(9Z,12Z)/0:0) + Hydrogen Ion + 11Z-Eicosenoic acid; catalysed by triacylglycerol lipase (SDP1); EC 3.1.1.3
2. DG(22:1(13Z)/18:2(9Z,12Z)/0:0) + Water => Hydrogen Ion + MG(0:0/18:2(9Z,12Z)/0:0) + Erucic acid; catalysed by diglyceride lipase (?); EC 3.1.1.34/3.1.1.79
3. MG(0:0/18:2(9Z,12Z)/0:0) => MG(18:2(9Z,12Z)/0:0/0:0); spontaneous
4. Water + MG(18:2(9Z,12Z)/0:0/0:0) => Glycerol + Linoleic acid + Hydrogen Ion; catalysed by acylhydrolase (DSEL); EC 3.1.1.23
5. Glycerol + Adenosine triphosphate <=> Adenosine diphosphate + Hydrogen Ion + Glycerol 3-phosphate; catalysed by glycerol kinase (NHO1); EC 2.7.1.30
6. Transport: Glycerol 3-phosphate [Cytosol] => Glycerol 3-phosphate [Mitochondrial Inner Membrane]; transporter: glycerol 3-phosphate transporter (?)
7. Glycerol 3-phosphate + an electron-transfer quinone => Glycerone phosphate + electron-transfer quinol; catalysed by glycerol-3-phosphate dehydrogenase (SDP6); EC 1.1.5.3

Linked pathways
diacylglycerol and triacylglycerol biosynthesis via TG(22:1(13Z)/18:2(9Z,12Z)/20:1(11Z))

Proteins
glycerol kinase (NHO1, Q9M8L4); acylhydrolase (DSEL, O49523); glycerol 3-phosphate transporter (?, Z0Z000); glycerol-3-phosphate dehydrogenase (SDP6, Q9SS48); diglyceride lipase (?, Z0Z000); triacylglycerol lipase (SDP1, Q9LZA6)

Metabolites
11Z-Eicosenoic acid; Adenosine diphosphate; Adenosine triphosphate; DG(22:1(13Z)/18:2(9Z,12Z)/0:0); Erucic acid; Glycerol; Glycerol 3-phosphate; Glycerone phosphate; Hydrogen Ion; Linoleic acid; MG(0:0/18:2(9Z,12Z)/0:0); MG(18:2(9Z,12Z)/0:0/0:0); TG(22:1(13Z)/18:2(9Z,12Z)/20:1(11Z)); Water; an electron-transfer quinone; electron-transfer quinol

References
PMID 22303259, PMID 21477884, PMID 14756771, PMID 12586344, PMID 11130712, PMID 27862469, PMID 11130713